EMBL GEMs Glutamicibacter arilaitensis KLBMP 5180: Glycerophospholipid metabolism
Organism: Glutamicibacter arilaitensis KLBMP 5180
57 reactions and 10 genes.
The model file names no subsystems; reactions are grouped by the subsystem or pathway that their identifiers have in BiGG, VMH, KEGG or MetaCyc, so a group may be only a fragment of its pathway.

- 2-Acyl-sn-glycero-3-phosphoethanolamine (n-C12:0) + ATP + Dodecanoate (n-C12:0) → AMP + Phosphatidylethanolamine (didodecanoyl, n-C12:0) + Diphosphate in the cytosol. 2-acyl-glycerophospho-ethanolamine acyltransferase (n-C12:0), no gene assigned.
- 2-Acyl-sn-glycero-3-phosphoethanolamine (n-C14:0) + ATP + Tetradecanoate (n-C14:0) → AMP + Phosphatidylethanolamine (ditetradecanoyl, n-C14:0) + Diphosphate in the cytosol. 2-acyl-glycerophospho-ethanolamine acyltransferase (n-C14:0), no gene assigned.
- 2-Acyl-sn-glycero-3-phosphoethanolamine (n-C14:1) + ATP + Tetradecenoate (n-C14:1) → AMP + Phosphatidylethanolamine (ditetradec-7-enoyl, n-C14:1) + Diphosphate in the cytosol. 2-acyl-glycerophospho-ethanolamine acyltransferase (n-C14:1), no gene assigned.
- 2-Acyl-sn-glycero-3-phosphoethanolamine (n-C16:0) + ATP + Hexadecanoate (n-C16:0) → AMP + Phosphatidylethanolamine (dihexadecanoyl, n-C16:0) + Diphosphate in the cytosol. 2-acyl-glycerophospho-ethanolamine acyltransferase (n-C16:0) (EC 2.3.1.40), no gene assigned.
- 2-Acyl-sn-glycero-3-phosphoethanolamine (n-C16:1) + ATP + Hexadecenoate (n-C16:1) → AMP + Phosphatidylethanolamine (dihexadec-9enoyl, n-C16:1) + Diphosphate in the cytosol. 2-acyl-glycerophospho-ethanolamine acyltransferase (n-C16:1), no gene assigned.
- 2-Acyl-sn-glycero-3-phosphoethanolamine (n-C18:0) + ATP + Octadecanoate (n-C18:0) → AMP + Phosphatidylethanolamine (dioctadecanoyl, n-C18:0) + Diphosphate in the cytosol. 2-acyl-glycerophospho-ethanolamine acyltransferase (n-C18:0) (EC 2.3.1.40), no gene assigned.
- 2-Acyl-sn-glycero-3-phosphoethanolamine (n-C18:1) + ATP + Octadecenoate (n-C18:1) → AMP + Phosphatidylethanolamine (dioctadec-11-enoyl, n-C18:1) + Diphosphate in the cytosol. 2-acyl-glycerophospho-ethanolamine acyltransferase (n-C18:1), no gene assigned.
- 2-Acyl-sn-glycero-3-phosphoglycerol (n-C12:0) + ATP + Dodecanoate (n-C12:0) → AMP + Phosphatidylglycerol (didodecanoyl, n-C12:0) + Diphosphate in the cytosol. 2-acyl-glycerophospho-glycerol acyltransferase (n-C12:0), no gene assigned.
- 2-Acyl-sn-glycero-3-phosphoglycerol (n-C14:0) + ATP + Tetradecanoate (n-C14:0) → AMP + Phosphatidylglycerol (ditetradecanoyl, n-C14:0) + Diphosphate in the cytosol. 2-acyl-glycerophospho-glycerol acyltransferase (n-C14:0), no gene assigned.
- 2-Acyl-sn-glycero-3-phosphoglycerol (n-C14:1) + ATP + Tetradecenoate (n-C14:1) → AMP + Phosphatidylglycerol (ditetradec-7-enoyl, n-C14:1) + Diphosphate in the cytosol. 2-acyl-glycerophospho-glycerol acyltransferase (n-C14:1), no gene assigned.
- 2-Acyl-sn-glycero-3-phosphoglycerol (n-C16:1) + ATP + Hexadecenoate (n-C16:1) → AMP + Phosphatidylglycerol (dihexadec-9-enoyl, n-C16:1) + Diphosphate in the cytosol. 2-acyl-glycerophospho-glycerol acyltransferase (n-C16:1), no gene assigned.
- 2-Acyl-sn-glycero-3-phosphoglycerol (n-C18:0) + ATP + Octadecanoate (n-C18:0) → AMP + Phosphatidylglycerol (dioctadecanoyl, n-C18:0) + Diphosphate in the cytosol. 2-acyl-glycerophospho-glycerol acyltransferase (n-C18:0), no gene assigned.
- Sn-Glycero-3-phosphoethanolamine + H2O → Ethanolamine + Glycerol 3-phosphate + H+ in the cytosol. Glycerophosphodiester phosphodiesterase (Glycerophosphoethanolamine) (EC 3.1.4.46), encoded by WP_060700168.1 or WP_060700283.1 or WP_060700566.1 or WP_084793319.1.
- Glycerol 3-phosphate + Palmitoyl-ACP (n-C16:0ACP) → 1-hexadecanoyl-sn-glycerol 3-phosphate + Acyl carrier protein in the cytosol. Glycerol-3-phosphate acyltransferase (C16:0) (EC 2.3.1.15), no gene assigned.
- 1-hexadecanoyl-sn-glycerol 3-phosphate + Palmitoyl-ACP (n-C16:0ACP) → Acyl carrier protein + 1,2-dihexadecanoyl-sn-glycerol 3-phosphate in the cytosol. 1-hexadecanoyl-sn-glycerol 3-phosphate O-acyltransferase (n-C16:0) (EC 2.3.1.51), encoded by WP_060701235.1.
- CTP + H+ + 1,2-dihexadecanoyl-sn-glycerol 3-phosphate → CDP-1,2-dihexadecanoylglycerol + Diphosphate in the cytosol. CDP-diacylglycerol synthetase (n-C16:0) (EC 2.7.7.41), encoded by WP_084793366.1.
- CDP-1,2-dihexadecanoylglycerol + Glycerol 3-phosphate → CMP + H+ + Phosphatidylglycerophosphate (dihexadecanoyl, n-C16:0) in the cytosol. Phosphatidylglycerol synthase (n-C16:0) (EC 2.7.8.5), encoded by WP_060701131.1 or WP_084793225.1.
- H2O + Phosphatidylglycerophosphate (dihexadecanoyl, n-C16:0) → Phosphatidylglycerol (dihexadecanoyl, n-C16:0) + Phosphate in the cytosol. Phosphatidylglycerol phosphate phosphatase (n-C16:0) (EC 3.1.3.27), no gene assigned.
- Glycerol 3-phosphate + Octadecanoyl-ACP (n-C18:0ACP) → 1-octadecanoyl-sn-glycerol 3-phosphate + Acyl carrier protein in the cytosol. Glycerol-3-phosphate acyltransferase (C18:0) (EC 2.3.1.15), no gene assigned.
- 1-octadecanoyl-sn-glycerol 3-phosphate + Octadecanoyl-ACP (n-C18:0ACP) → Acyl carrier protein + 1,2-dioctadecanoyl-sn-glycerol 3-phosphate in the cytosol. 1-octadecanoyl-sn-glycerol 3-phosphate O-acyltransferase (n-C18:0) (EC 2.3.1.51), no gene assigned.
- CTP + H+ + 1,2-dioctadecanoyl-sn-glycerol 3-phosphate → CDP-1,2-dioctadecanoylglycerol + Diphosphate in the cytosol. CDP-diacylglycerol synthetase (n-C18:0) (EC 2.7.7.41), no gene assigned.
- CDP-1,2-dioctadecanoylglycerol + Glycerol 3-phosphate → CMP + H+ + Phosphatidylglycerophosphate (dioctadecanoyl, n-C18:0) in the cytosol. Phosphatidylglycerol synthase (n-C18:0) (EC 2.7.8.5), encoded by WP_084793225.1.
- H2O + Phosphatidylglycerophosphate (dioctadecanoyl, n-C18:0) → Phosphatidylglycerol (dioctadecanoyl, n-C18:0) + Phosphate in the cytosol. Phosphatidylglycerol phosphate phosphatase (n-C18:0) (EC 3.1.3.27), no gene assigned.
- Glycerol 3-phosphate + Cis-octadec-11-enoyl-[acyl-carrier protein] (n-C18:1) → 1-octadec-11-enoyl-sn-glycerol 3-phosphate + Acyl carrier protein in the cytosol. Glycerol-3-phosphate acyltransferase (C18:1) (EC 2.3.1.15), no gene assigned.
- 1-octadec-11-enoyl-sn-glycerol 3-phosphate + Cis-octadec-11-enoyl-[acyl-carrier protein] (n-C18:1) → Acyl carrier protein + 1,2-dioctadec-11-enoyl-sn-glycerol 3-phosphate in the cytosol. 1-octadec-7-enoyl-sn-glycerol 3-phosphate O-acyltransferase (n-C18:1) (EC 2.3.1.51), no gene assigned.
- CTP + H+ + 1,2-dioctadec-11-enoyl-sn-glycerol 3-phosphate → CDP-1,2-dioctadec-11-enoylglycerol + Diphosphate in the cytosol. CDP-diacylglycerol synthetase (n-C18:1) (EC 2.7.7.41), no gene assigned.
- CDP-1,2-dioctadec-11-enoylglycerol + Glycerol 3-phosphate → CMP + H+ + Phosphatidylglycerophosphate (dioctadec-11-enoyl, n-C18:1) in the cytosol. Phosphatidylglycerol synthase (n-C18:1) (EC 2.7.8.5), encoded by WP_084793225.1.
- H2O + Phosphatidylglycerophosphate (dioctadec-11-enoyl, n-C18:1) → Phosphatidylglycerol (dioctadec-11-enoyl, n-C18:1) + Phosphate in the cytosol. Phosphatidylglycerol phosphate phosphatase (n-C18:1) (EC 3.1.3.27), no gene assigned.
- Glycerol 3-phosphate + NAD+ ⇌ Dihydroxyacetone phosphate + H+ + NADH in the cytosol. Glycerol-3-phosphate dehydrogenase (NAD) (EC 1.1.1.94), encoded by WP_060701429.1.
- Glycerophosphoglycerol + H2O → Glycerol + Glycerol 3-phosphate + H+ in the cytosol. Glycerophosphodiester phosphodiesterase (Glycerophosphoglycerol) (EC 3.1.4.46), encoded by WP_060700566.1 or WP_084793319.1.
- H2O + Phosphatidylglycerophosphate (dihexadecanoyl, n-C16:0) → Phosphatidylglycerol (dihexadecanoyl, n-C16:0) + Phosphate in the periplasm. Phosphatidylglycerol phosphate phosphatase (periplasm, n-C16:0) (EC 3.1.3.27), no gene assigned.
- 2 Phosphatidylglycerol (dihexadecanoyl, n-C16:0) ⇌ Cardiolipin (tetrahexadecanoyl, n-C16:0) + Glycerol in the periplasm. Cardiolipin synthase (periplasmic, n-C16:0), encoded by WP_060703465.1.
- Cardiolipin (tetrahexadecanoyl, n-C16:0) + H2O → H+ + 1,2-dihexadecanoyl-sn-glycerol 3-phosphate + Phosphatidylglycerol (dihexadecanoyl, n-C16:0) in the periplasm. Cardiolipin hydrolase (periplasm, n-C16:0), no gene assigned.
- H2O + 1,2-dihexadecanoyl-sn-glycerol 3-phosphate → 1-hexadecanoyl-sn-glycerol 3-phosphate + H+ + Hexadecanoate (n-C16:0) in the periplasm. Phospholipase A2 (phosphatidate, n-C16:0) (periplasm) (EC 3.1.1.4), no gene assigned.
- 1-hexadecanoyl-sn-glycerol 3-phosphate + H2O → Glycerol 3-phosphate + H+ + Hexadecanoate (n-C16:0) in the periplasm. Lysophospholipase L1 (2-acylglycerophosphotidate, n-C16:0) (periplasm) (EC 3.1.1.5), no gene assigned.
- H2O + Phosphatidylglycerol (dihexadecanoyl, n-C16:0) → 1-Acyl-sn-glycero-3-phosphoglycerol (n-C16:0) + H+ + Hexadecanoate (n-C16:0) in the periplasm. Phospholipase A2 (phosphatidylglycerol, n-C16:0) (periplasm), no gene assigned.
- 1-Acyl-sn-glycero-3-phosphoglycerol (n-C16:0) + H2O → Glycerophosphoglycerol + H+ + Hexadecanoate (n-C16:0) in the periplasm. Lysophospholipase L1 (2-acylglycerophosphoglycerol, n-C16:0) (periplasm), no gene assigned.
- 2 Phosphatidylglycerol (dioctadecanoyl, n-C18:0) ⇌ Cardiolipin (tetraoctadecanoyl, n-C18:0) + Glycerol in the periplasm. Cardiolipin synthase (periplasmic, n-C18:0), encoded by WP_060703465.1.
- Cardiolipin (tetraoctadecanoyl, n-C18:0) + H2O → H+ + 1,2-dioctadecanoyl-sn-glycerol 3-phosphate + Phosphatidylglycerol (dioctadecanoyl, n-C18:0) in the periplasm. Cardiolipin hydrolase (periplasm, n-C18:0), no gene assigned.
- H2O + 1,2-dioctadecanoyl-sn-glycerol 3-phosphate → 1-octadecanoyl-sn-glycerol 3-phosphate + H+ + Octadecanoate (n-C18:0) in the periplasm. Phospholipase A2 (phosphatidate, n-C18:0) (periplasm) (EC 3.1.1.4), no gene assigned.
- 1-octadecanoyl-sn-glycerol 3-phosphate + H2O → Glycerol 3-phosphate + H+ + Octadecanoate (n-C18:0) in the periplasm. Lysophospholipase L1 (2-acylglycerophosphotidate, n-C18:0) (periplasm) (EC 3.1.1.5), no gene assigned.
- H2O + Phosphatidylglycerol (dioctadecanoyl, n-C18:0) → 2-Acyl-sn-glycero-3-phosphoglycerol (n-C18:0) + H+ + Octadecanoate (n-C18:0) in the periplasm. Phospholipase A1 (phosphatidylglycerol, n-C18:0) (periplasm), no gene assigned.
- 2 Phosphatidylglycerol (dioctadec-11-enoyl, n-C18:1) ⇌ Cardiolipin (tetraoctadec-11-enoyl, n-C18:1) + Glycerol in the periplasm. Cardiolipin synthase (periplasmic, n-C18:1), encoded by WP_060703465.1.
- Cardiolipin (tetraoctadec-11-enoyl, n-C18:1) + H2O → H+ + 1,2-dioctadec-11-enoyl-sn-glycerol 3-phosphate + Phosphatidylglycerol (dioctadec-11-enoyl, n-C18:1) in the periplasm. Cardiolipin hydrolase (periplasm, n-C18:1), no gene assigned.
- H2O + 1,2-dioctadec-11-enoyl-sn-glycerol 3-phosphate → 1-octadec-11-enoyl-sn-glycerol 3-phosphate + H+ + Octadecenoate (n-C18:1) in the periplasm. Phospholipase A2 (phosphatidate, n-C18:1) (periplasm), no gene assigned.
- 1-octadec-11-enoyl-sn-glycerol 3-phosphate + H2O → Glycerol 3-phosphate + H+ + Octadecenoate (n-C18:1) in the periplasm. Lysophospholipase L1 (2-acylglycerophosphotidate, n-C18:1) (periplasm), no gene assigned.
- H2O + Phosphatidylethanolamine (didodecanoyl, n-C12:0) → 2-Acyl-sn-glycero-3-phosphoethanolamine (n-C12:0) + Dodecanoate (n-C12:0) + H+ in the periplasm. Phospholipase A1 (phosphatidylethanolamine, n-C12:0) (periplasm), no gene assigned.
- H2O + Phosphatidylethanolamine (ditetradecanoyl, n-C14:0) → 2-Acyl-sn-glycero-3-phosphoethanolamine (n-C14:0) + H+ + Tetradecanoate (n-C14:0) in the periplasm. Phospholipase A1 (phosphatidylethanolamine, n-C14:0) (periplasm), no gene assigned.
- H2O + Phosphatidylethanolamine (ditetradec-7-enoyl, n-C14:1) → 2-Acyl-sn-glycero-3-phosphoethanolamine (n-C14:1) + H+ + Tetradecenoate (n-C14:1) in the periplasm. Phospholipase A1 (phosphatidylethanolamine, n-C14:1) (periplasm), no gene assigned.
- H2O + Phosphatidylethanolamine (dihexadecanoyl, n-C16:0) → 2-Acyl-sn-glycero-3-phosphoethanolamine (n-C16:0) + H+ + Hexadecanoate (n-C16:0) in the periplasm. Phospholipase A1 (phosphatidylethanolamine, n-C16:0) (periplasm) (EC 3.1.1.32), no gene assigned.
- H2O + Phosphatidylethanolamine (dihexadec-9enoyl, n-C16:1) → 2-Acyl-sn-glycero-3-phosphoethanolamine (n-C16:1) + H+ + Hexadecenoate (n-C16:1) in the periplasm. Phospholipase A1 (phosphatidylethanolamine, n-C16:1) (periplasm), no gene assigned.
- H2O + Phosphatidylethanolamine (dioctadecanoyl, n-C18:0) → 2-Acyl-sn-glycero-3-phosphoethanolamine (n-C18:0) + H+ + Octadecanoate (n-C18:0) in the periplasm. Phospholipase A1 (phosphatidylethanolamine, n-C18:0) (periplasm) (EC 3.1.1.32), no gene assigned.
- H2O + Phosphatidylethanolamine (dioctadec-11-enoyl, n-C18:1) → 2-Acyl-sn-glycero-3-phosphoethanolamine (n-C18:1) + H+ + Octadecenoate (n-C18:1) in the periplasm. Phospholipase A1 (phosphatidylethanolamine, n-C18:1) (periplasm), no gene assigned.
- H2O + Phosphatidylglycerol (didodecanoyl, n-C12:0) → 2-Acyl-sn-glycero-3-phosphoglycerol (n-C12:0) + Dodecanoate (n-C12:0) + H+ in the periplasm. Phospholipase A1 (phosphatidylglycerol, n-C12:0) (periplasm), no gene assigned.
- H2O + Phosphatidylglycerol (ditetradecanoyl, n-C14:0) → 2-Acyl-sn-glycero-3-phosphoglycerol (n-C14:0) + H+ + Tetradecanoate (n-C14:0) in the periplasm. Phospholipase A1 (phosphatidylglycerol, n-C14:0) (periplasm), no gene assigned.
- H2O + Phosphatidylglycerol (ditetradec-7-enoyl, n-C14:1) → 2-Acyl-sn-glycero-3-phosphoglycerol (n-C14:1) + H+ + Tetradecenoate (n-C14:1) in the periplasm. Phospholipase A1 (phosphatidylglycerol, n-C14:1) (periplasm), no gene assigned.
- H2O + Phosphatidylglycerol (dihexadec-9-enoyl, n-C16:1) → 2-Acyl-sn-glycero-3-phosphoglycerol (n-C16:1) + H+ + Hexadecenoate (n-C16:1) in the periplasm. Phospholipase A1 (phosphatidylglycerol, n-C16:1) (periplasm), no gene assigned.

Genes: WP_060701235.1, WP_060703465.1, WP_084793366.1, WP_060701429.1, WP_060700168.1, WP_060700283.1, WP_060700566.1, WP_084793319.1, WP_060701131.1, WP_084793225.1